# Teichoic acid biosynthesis - Aeromonas sp. CU5
KEGG pathway aem00552
Organism: Aeromonas sp. CU5 (Prokaryotes > Bacteria > other Gammaproteobacteria > Aeromonas)
The steps and any description are KEGG's general ones. This genome's genes are matched to them by orthology.
Class: Metabolism > Glycan biosynthesis and metabolism

[Reactions]
di-trans,poly-cis-Undecaprenyl diphosphate => di-trans,poly-cis-Undecaprenyl phosphate. di-trans,poly-cis-Undecaprenyl diphosphate + H2O <=> di-trans,poly-cis-Undecaprenyl phosphate + Orthophosphate (R05627, EC 3.6.1.27). Catalysed by undecaprenyl-diphosphatase: CK911_17860; undecaprenyl-diphosphatase: CK911_20480.
UDP-N-acetyl-alpha-D-glucosamine => UDP-2-acetamido-4-dehydro-2,6-dideoxyglucose. UDP-N-acetyl-alpha-D-glucosamine <=> UDP-2-acetamido-4-dehydro-2,6-dideoxyglucose + H2O (R10266, EC 4.2.1.135). Catalysed by UDP-N-acetylglucosamine 4,6-dehydratase: CK911_10445.
